One subsystem of Escherichia coli (bioasp/precursor), a genome-scale metabolic model of Escherichia coli: 3 reactions.
The model file names no subsystems; reactions are grouped by the subsystem or pathway that their identifiers have in BiGG, VMH, KEGG or MetaCyc, so a group may be only a fragment of its pathway.

1. galactonate dehydratase
   D-galactonate -> 2-dehydro-3-deoxy-D-galactonate  (NA)

2. _2-dehydro-3-deoxygalactonokinase
   2-dehydro-3-deoxy-D-galactonate -> 2-dehydro-3-deoxy-D-galactonate-6-phosphate  (NA)

3. _2-dehydro-3-deoxy-6-phosphogalactonate aldolase
   2-dehydro-3-deoxy-D-galactonate-6-phosphate -> pyruvate + D-glyceraldehyde-3-phosphate  (NA)

Subsystem: D-galactonate degradation